Vitamin B6 metabolism in Vitis vinifera
Subsystem of Vitis_vinifera_SEED_model (dengxiao01/model_contorl), a genome-scale metabolic model of Vitis vinifera. It holds 14 reactions and 3 genes.
The model file names no subsystems; reactions are grouped by the subsystem or pathway that their identifiers have in BiGG, VMH, KEGG or MetaCyc, so a group may be only a fragment of its pathway.

1. Pyridoxine:NADP+ 4-oxidoreductase, EC 1.1.1.65
   NADP + Pyridoxol ⇌ NADPH + H+ + Pyridoxal  (cytosol_0)
   Genes: GSVIVT01038618001

2. pyridoxal-5'-phosphate phosphohydrolase, EC 3.1.3.74
   H2O + Pyridoxal phosphate ⇌ Phosphate + Pyridoxal  (cytosol_0)
   Genes: unknown gene

3. ATP:pyridoxal 5'-phosphotransferase, EC 2.7.1.35
   ATP + Pyridoxal → ADP + Pyridoxal phosphate + H+  (cytosol_0)
   Genes: GSVIVT01030869001

4. Pyridoxamine:pyruvate aminotransferase, EC 2.6.1.30
   Pyruvate + PM ⇌ L-Alanine + Pyridoxal  (cytosol_0)
   Genes: unknown gene

5. Pyridoxine:NADP+ 4-oxidoreductase, EC 1.1.1.65
   NADP + Pyridoxol ⇌ NADPH + H+ + Pyridoxal  (stroma_0)
   Genes: GSVIVT01038618001

6. ATP:pyridoxal 5'-phosphotransferase, EC 2.7.1.35
   ATP + Pyridoxal → ADP + Pyridoxal phosphate + H+  (stroma_0)
   Genes: GSVIVT01030869001

7. ATP pyridoxine 5 phosphotransferase, EC 2.7.1.-, 2.7.1.35
   ATP + Pyridoxol → ADP + H+ + Pyridoxine phosphate  (cytosol_0)
   Genes: GSVIVT01030869001

8. Pyridoxine 5-phosphate:oxygen oxidoreductase (deaminating), EC 1.4.3.5
   O2 + Pyridoxine phosphate → Pyridoxal phosphate + H2O2  (cytosol_0)
   Genes: GSVIVT01009125001

9. ATP pyridoxine 5 phosphotransferase d0, EC 2.7.1.-, 2.7.1.35
   ATP + Pyridoxol → ADP + H+ + Pyridoxine phosphate  (stroma_0)
   Genes: GSVIVT01030869001

10. Pyridoxine 5-phosphate:oxygen oxidoreductase (deaminating), EC 1.4.3.5
   O2 + Pyridoxine phosphate → Pyridoxal phosphate + H2O2  (stroma_0)
   Genes: GSVIVT01009125001

11. ATP:pyridoxal 5'-phosphotransferase, EC 2.7.1.35
   ATP + PM → ADP + H+ + Pyridoxamine phosphate  (cytosol_0)
   Genes: GSVIVT01030869001

12. Pyridoxamine-5'-phosphate:oxygen oxidoreductase (deaminating), EC 1.4.3.5
   H2O + O2 + Pyridoxamine phosphate → NH3 + Pyridoxal phosphate + H2O2  (cytosol_0)
   Genes: GSVIVT01009125001

13. ATP:pyridoxal 5'-phosphotransferase, EC 2.7.1.35
   ATP + PM → ADP + H+ + Pyridoxamine phosphate  (stroma_0)
   Genes: GSVIVT01030869001

14. Pyridoxamine-5'-phosphate:oxygen oxidoreductase (deaminating), EC 1.4.3.5
   H2O + O2 + Pyridoxamine phosphate → NH3 + Pyridoxal phosphate + H2O2  (stroma_0)
   Genes: GSVIVT01009125001